One subsystem of Path2Models BMID000000140983, a genome-scale metabolic model of Escherichia coli (strain K12 / MC4100 / BW2952): 4 reactions and 3 genes.
The model assigns no subsystems; reactions are grouped by the KEGG pathway of their KEGG reaction, so a group may be only a fragment of its pathway. Arrows are two-way because the pipeline did not curate directions.

1. Phenylacetaldehyde:NAD+ oxidoreductase, EC 1.2.1.39, 1.2.1.5
   H2O + phenylacetaldehyde + NAD(+) <-> 2 H(+) + NADH(2-) + phenylacetate  (intracellular)
   Genes: BWG_1214 or MetaCyc_GI18_1257_MONOMER

2. acrylamide hydro-lyase, EC 4.2.1.66, 4.2.1.84
   H2O + acrylonitrile <-> acrylamide  (intracellular)

3. R05551, EC 3.5.1.4, 3.5.1.49
   H2O + acrylamide <-> acrylate + NH4(+)  (intracellular)
   Genes: MetaCyc_GI18_4065_MONOMER

4. Acrylonitrile aminohydrolase, EC 3.5.5.1, 3.5.5.5, 3.5.5.7
   H(+) + 2 H2O + acrylonitrile <-> H(+) + acrylate + NH4(+)  (intracellular)

Subsystem: Styrene degradation